PWY-8072 in an organism or community that the file does not name
Subsystem of azospira_genomic (mishakula-group/community_sampling), a genome-scale metabolic model of an organism or community that the file does not name. It holds 5 reactions and 1 gene.
The model file names no subsystems; reactions are grouped by the subsystem or pathway that their identifiers have in BiGG, VMH, KEGG or MetaCyc, so a group may be only a fragment of its pathway.

1. alanine racemase (oryzae_ALAR_oryzae_c), EC 5.1.1.10, 5.1.1.1
   L-Alanine0 [oryzae_c] + 0.01 oryzae_ALAR_oryzae_c upper bound [fraction_reaction] ⇌ D-Alanine0 [oryzae_c] + 0.01 oryzae_ALAR_oryzae_c lower bound [fraction_reaction]
   Genes: oryzae_NC_016616_1_2562361_2563425
   KEGG R00401; MetaNetX MNXR95693

2. glutamine racemase (oryzae_rxn00417_oryzae_c0_oryzae_c), EC 5.1.1.10, 5.1.1.1
   L-Glutamine0 [oryzae_c] + 0.01 oryzae_rxn00417_oryzae_c0_oryzae_c upper bound [fraction_reaction] ⇌ D-Glutamine0 [oryzae_c] + 0.01 oryzae_rxn00417_oryzae_c0_oryzae_c lower bound [fraction_reaction]
   Genes: oryzae_NC_016616_1_2562361_2563425
   KEGG R00579; MetaNetX MNXR106589

3. serine racemase (oryzae_SERR_oryzae_c), EC 5.1.1.10, 5.1.1.1
   L-Serine0 [oryzae_c] + 0.01 oryzae_SERR_oryzae_c upper bound [fraction_reaction] ⇌ D-Serine0 [oryzae_c] + 0.01 oryzae_SERR_oryzae_c lower bound [fraction_reaction]
   Genes: oryzae_NC_016616_1_2562361_2563425
   KEGG R00589; MetaNetX MNXR104348

4. 2-Amino-3-mercaptopropionic acid racemase (oryzae_rxn00652_oryzae_c0_oryzae_c), EC 5.1.1.10, 5.1.1.1
   L-Cysteine0 [oryzae_c] + 0.01 oryzae_rxn00652_oryzae_c0_oryzae_c upper bound [fraction_reaction] ⇌ D-Cysteine0 [oryzae_c] + 0.01 oryzae_rxn00652_oryzae_c0_oryzae_c lower bound [fraction_reaction]
   Genes: oryzae_NC_016616_1_2562361_2563425
   KEGG R00903; MetaNetX MNXR106740

5. amino-acid racemase (oryzae_rxn05955_oryzae_c0_oryzae_c), EC 5.1.1.10, 5.1.1.1
   L-Amino acid0 [oryzae_c] + 0.01 oryzae_rxn05955_oryzae_c0_oryzae_c upper bound [fraction_reaction] ⇌ D-Amino acid0 [oryzae_c] + 0.01 oryzae_rxn05955_oryzae_c0_oryzae_c lower bound [fraction_reaction]
   Genes: oryzae_NC_016616_1_2562361_2563425
   KEGG R01265; MetaNetX MNXR106895